AGORA2 Enterococcus faecalis ATCC 29212: Xenobiotics metabolism
Organism: Enterococcus faecalis ATCC 29212
33 reactions and 31 genes.

1. 5-Amino-4-imidazole carboxylate synthase
   5-Aminoimidazole + Carbon dioxide ⇌ 4-Amino-5-imidazolecarboxylic acid + proton  (cytosol)
   Genes: WP_002355939.1

2. alcophosphamide:NAD+ oxidoreductase
   Aldophosphamide + proton + Nicotinamide adenine dinucleotide - reduced ⇌ Alcophosphamide + Nicotinamide adenine dinucleotide  (cytosol)
   Genes: BQ6123_RS05570 or WP_002401114.1 or WP_002361859.1 or BQ6123_RS03520 or WP_010707222.1 or BQ6123_RS02595

3. 2-carboxybenzaldehyde dehydrogenase
   Water + Nicotinamide adenine dinucleotide + o-Formylbenzoic acid ⇌ 2 proton + Nicotinamide adenine dinucleotide - reduced + Phthalate  (cytosol)
   Genes: WP_010713505.1 or BQ6123_RS00675

4. 3-Carboxy-2-hydroxymuconate semialdehyde decarboxylase
   2-Hydroxymuconate semialdehyde + Carbon dioxide ⇌ 3-Carboxy-2-hydroxymuconate semialdehyde + proton  (cytosol)
   Genes: WP_002355939.1

5. Cyanohydrin benzaldehyde-lyase
   Cyanohydrin ⇌ hydrogen cyanide + Ketone  (cytosol)
   Genes: WP_002354907.1

6. cyclic-imide amidohydrolase (decyclicizing)
   Water + 2,5-Pyrroledione ⇌ proton + Maleamate  (cytosol)
   Genes: WP_016616770.1 or BQ6123_RS08815

7. Bis(4-chlorophenyl)methane carboxylase
   Bis(4-chlorophenyl)methane + Carbon dioxide ⇌ Bis(4-chlorophenyl)acetate + proton  (cytosol)
   Genes: WP_002355939.1

8. cis-3-Chloro-2-propene-1-ol:NAD+ oxidoreductase
   cis-3-Chloro-2-propene-1-ol + Nicotinamide adenine dinucleotide ⇌ cis-3-Chloroallyl aldehyde + proton + Nicotinamide adenine dinucleotide - reduced  (cytosol)
   Genes: BQ6123_RS05570 or BQ6123_RS02595 or BQ6123_RS03520 or WP_010707222.1 or WP_002361859.1 or WP_002401114.1

9. Cyromazine hydrolase
   Cyclopropylmelamine + Water + proton ⇌ N-Cyclopropylammeline + Ammonium  (cytosol)
   Genes: BQ6123_RS09290

10. N-Cyclopropylammeline Hydrolase
   N-Cyclopropylammeline + Water + proton ⇌ N-Cyclopropylammelide + Ammonium  (cytosol)
   Genes: BQ6123_RS09290

11. N-Cyclopropylammelide Hydrolase
   N-Cyclopropylammelide + Water + proton ⇌ Cyanuric acid + Cyclopropylamine  (cytosol)
   Genes: BQ6123_RS09290

12. Dichloromethane chloride-lyase (chloride-hydrolysing)
   Dichloromethane + Water ⇌ 2 Hydrochloric Acid + formaldehyde  (cytosol)
   Genes: WP_002395485.1 or BQ6123_RS08375

13. formaldehyde:NAD+ oxidoreductase (mycothiol-formylating)
   formaldehyde + Mycothiol + Nicotinamide adenine dinucleotide ⇌ proton + Nicotinamide adenine dinucleotide - reduced + S-Formylmycothiol  (cytosol)
   Genes: WP_010713505.1 or BQ6123_RS00675

14. 5-deoxy-5-fluorocytidine aminohydrolase
   5-Deoxy-5-fluorocytidine + Water + proton ⇌ 5-Deoxy-5-fluorouridine + Ammonium  (cytosol)
   Genes: BQ6123_RS05170

15. N-Formimino-L-aspartate hydroxylase
   N-Formimino-L-aspartate ⇌ Water + Imidazolone acetate  (cytosol)
   Genes: BQ6123_RS12690 or BQ6123_RS04880

16. N-Formimino-L-aspartate iminohydrolase
   Water + N-Formimino-L-aspartate ⇌ N-Formyl-L-aspartate + Ammonium  (cytosol)
   Genes: BQ6123_RS12755

17. 5-fluorouridine monophosphate:diphosphate phospho-alpha-D-ribosyl-transferase
   5-Fluorouracil + proton + 5-Phospho-alpha-D-ribose 1-diphosphate ⇌ 5-Fluorouridine monophosphate + Diphosphate  (cytosol)
   Genes: WP_075578539.1 or BQ6123_RS03320 or WP_075578541.1

18. (1-Hydroxycyclohexan-1-yl)acetyl-CoA cyclohexanone-lyase
   (1-Hydroxycyclohexan-1-yl)acetyl-CoA ⇌ Acetyl-CoA + Cyclohexanone + proton  (cytosol)
   Genes: WP_029692683.1

19. 2-Hydroxy-cyclohexan-1-one amidohydrolase
   epsilon-Caprolactam + Water ⇌ 6-Aminohexanoate  (cytosol)
   Genes: BQ6123_RS04880 or BQ6123_RS12690

20. 2-Hydroxyisophthalate Decarboxylase
   proton + 2-Hydroxy-1,3-benzenedicarboxylic acid ⇌ Carbon dioxide + Salicylic acid, o-Hydroxybenzoic acid  (cytosol)
   Genes: WP_002355939.1

21. Trichloroethanol:NAD+ Oxidoreductase, EC 1.1.1.1
   Chloral Hydrate + proton + Nicotinamide adenine dinucleotide - reduced → Trichloroethanol + Water + Nicotinamide adenine dinucleotide  (cytosol)
   Genes: BQ6123_RS05570 or WP_002361859.1 or WP_002401114.1 or WP_010707222.1 or BQ6123_RS03520 or BQ6123_RS02595

22. 4-Hydroxymethylsalicylaldehyde: NAD+ Oxidoreductase
   2-Hydroxy-4-hydroxymethyl-benzaldehyde + Water + Nicotinamide adenine dinucleotide ⇌ 4-Hydroxymethylsalicylate + 2 proton + Nicotinamide adenine dinucleotide - reduced  (cytosol)
   Genes: WP_010713505.1 or BQ6123_RS00675

23. 1-Hydroxy-2-naphthaldehyde: NAD+ Oxidoreductase
   1-Hydroxy-2-naphthaldehyde + Water + Nicotinamide adenine dinucleotide ⇌ 1-Hydroxy-2-naphthoate + 2 proton + Nicotinamide adenine dinucleotide - reduced  (cytosol)
   Genes: WP_010713505.1 or BQ6123_RS00675

24. 4-hydroxy-5-phenyltetrahydro-1,3-oxazin-2-one:NAD+ oxidoreductase
   4-Hydroxy-5-phenyltetrahydro-1,3-oxazin-2-one + Nicotinamide adenine dinucleotide ⇌ 5-Phenyl-1,3-oxazinane-2,4-dione + proton + Nicotinamide adenine dinucleotide - reduced  (cytosol)
   Genes: BQ6123_RS05570 or BQ6123_RS02595 or WP_010707222.1 or BQ6123_RS03520 or WP_002401114.1 or WP_002361859.1

25. ATP:5-methyldeoxycytidine-5-phosphate phosphotransferase
   ATP + Deoxy-5-methylcytidylate ⇌ 5-Methyldeoxycytidine diphosphate + ADP  (cytosol)
   Genes: WP_002356761.1

26. 3-Methylsalicylaldehyde: NAD+ Oxidoreductase
   Water + 2-Hydroxy-3-methylbenzaldehyde + Nicotinamide adenine dinucleotide ⇌ 3-Methylsalicylate + 2 proton + Nicotinamide adenine dinucleotide - reduced  (cytosol)
   Genes: WP_010713505.1 or BQ6123_RS00675

27. 1-Naphthaldehyde: NAD+ Oxidoreductase
   1-Naphthaldehyde + Water + Nicotinamide adenine dinucleotide ⇌ alpha-Naphthoic acid + 2 proton + Nicotinamide adenine dinucleotide - reduced  (cytosol)
   Genes: WP_010713505.1 or BQ6123_RS00675

28. 2-Naphthaldehyde: NAD+ Oxidoreductase
   2-Naphthaldehyde + Water + Nicotinamide adenine dinucleotide ⇌ beta-Naphthoic acid + 2 proton + Nicotinamide adenine dinucleotide - reduced  (cytosol)
   Genes: WP_010713505.1 or BQ6123_RS00675

29. 2-phenyl-1,3-propanediol monocarbamate:NAD+ oxidoreductase
   2-Phenyl-1,3-propanediol monocarbamate + Nicotinamide adenine dinucleotide ⇌ 3-Carbamoyl-2-phenylpropionaldehyde + proton + Nicotinamide adenine dinucleotide - reduced  (cytosol)
   Genes: BQ6123_RS05570 or BQ6123_RS02595 or WP_010707222.1 or BQ6123_RS03520 or WP_002401114.1 or WP_002361859.1

30. ATP:streptomycin 6-phosphotransferase
   ATP + Streptomycin ⇌ ADP + Streptomycin 6-phosphate  (cytosol)
   Genes: BQ6123_RS06355 or WP_002355594.1

31. trans-3-Chloro-2-propene-1-ol:NAD+ oxidoreductase
   Nicotinamide adenine dinucleotide + trans-3-Chloro-2-propene-1-ol ⇌ proton + Nicotinamide adenine dinucleotide - reduced + trans-3-Chloroallyl aldehyde  (cytosol)
   Genes: BQ6123_RS05570 or WP_002361859.1 or WP_002401114.1 or BQ6123_RS02595 or WP_010707222.1 or BQ6123_RS03520

32. 6-thioinosine 5-monophosphate:NAD+ oxidoreductase
   6-Thioinosine 5-monophosphate + Water + Nicotinamide adenine dinucleotide ⇌ 6-Thioxanthine 5-monophosphate + proton + Nicotinamide adenine dinucleotide - reduced  (cytosol)
   Genes: WP_002355966.1

33. ATP:viomycin O-phosphotransferase
   ATP + Viomycin ⇌ ADP + proton + O-Phosphoviomycin  (cytosol)
   Genes: WP_002356498.1 or BQ6123_RS09475 or WP_002362274.1 or WP_010713881.1

Genes: WP_002355939.1, BQ6123_RS05570, WP_002401114.1, WP_002361859.1, BQ6123_RS03520, WP_010707222.1, BQ6123_RS02595, WP_010713505.1, BQ6123_RS00675, WP_002354907.1, WP_016616770.1, BQ6123_RS08815, BQ6123_RS09290, WP_002395485.1, BQ6123_RS08375, BQ6123_RS05170, BQ6123_RS12690, BQ6123_RS04880, BQ6123_RS12755, WP_075578539.1, BQ6123_RS03320, WP_075578541.1, WP_029692683.1, WP_002356761.1, BQ6123_RS06355, WP_002355594.1, WP_002355966.1, WP_002356498.1, BQ6123_RS09475, WP_002362274.1, WP_010713881.1